# Biosynthesis of nucleotide sugars - Rickettsia prowazekii RpGvF24
KEGG pathway rpv01250
Organism: Rickettsia prowazekii RpGvF24 (Prokaryotes > Bacteria > Alphaproteobacteria > Rickettsia)
Derived from the reference map by orthology, which does not show that the pathway is active here.
Class: Pathway map

[CMP-KDO biosynthesis, ribulose-5P => CMP-KDO (module M00063, partly present)]
1. D-Ribulose 5-phosphate => D-Arabinose 5-phosphate. D-Arabinose 5-phosphate <=> D-Ribulose 5-phosphate (R01530, EC 5.3.1.13). Catalysed by arabinose-5-phosphate isomerase: MA7_02425.
2. D-Arabinose 5-phosphate => 3-Deoxy-D-manno-octulosonate 8-phosphate. 3-Deoxy-D-manno-octulosonate 8-phosphate + Orthophosphate <=> Phosphoenolpyruvate + D-Arabinose 5-phosphate + H2O (R03254, EC 2.5.1.55). Catalysed by 2-dehydro-3-deoxyphosphooctonate aldolase (KDO 8-P synthase): MA7_00300.
3. 3-Deoxy-D-manno-octulosonate 8-phosphate => 3-Deoxy-D-manno-octulosonate. Reaction R03350. No gene is listed for this step.
4. 3-Deoxy-D-manno-octulosonate => CMP-3-deoxy-D-manno-octulosonate. CTP + 3-Deoxy-D-manno-octulosonate <=> Diphosphate + CMP-3-deoxy-D-manno-octulosonate (R03351, EC 2.7.7.38). Catalysed by 3-deoxy-manno-octulosonate cytidylyltransferase (CMP-KDO synthetase): MA7_01840.

[Further reactions]
- N-Acetyl-alpha-D-glucosamine 1-phosphate => UDP-N-acetyl-alpha-D-glucosamine. UTP + N-Acetyl-alpha-D-glucosamine 1-phosphate <=> Diphosphate + UDP-N-acetyl-alpha-D-glucosamine (R00416, EC 2.7.7.23). Catalysed by UDP-N-acetylglucosamine pyrophosphorylase: MA7_02200.
- UDP-N-acetyl-alpha-D-glucosamine => UDP-N-acetyl-3-(1-carboxyvinyl)-D-glucosamine. Phosphoenolpyruvate + UDP-N-acetyl-alpha-D-glucosamine <=> UDP-N-acetyl-3-(1-carboxyvinyl)-D-glucosamine + Orthophosphate (R00660, EC 2.5.1.7). Catalysed by UDP-N-acetylglucosamine 1-carboxyvinyltransferase: MA7_02775.
- UDP-N-acetyl-3-(1-carboxyvinyl)-D-glucosamine => UDP-N-acetylmuramate. UDP-N-acetylmuramate + NAD+ <=> UDP-N-acetyl-3-(1-carboxyvinyl)-D-glucosamine + NADH + H+ (R03191, EC 1.3.1.98). Catalysed by UDP-N-acetylmuramate dehydrogenase: murB (MA7_01205).
- UDP-N-acetyl-3-(1-carboxyvinyl)-D-glucosamine => UDP-N-acetylmuramate. UDP-N-acetylmuramate + NADP+ <=> UDP-N-acetyl-3-(1-carboxyvinyl)-D-glucosamine + NADPH + H+ (R03192, EC 1.3.1.98). Catalysed by UDP-N-acetylmuramate dehydrogenase: murB.
- D-Mannose 6-phosphate <=> D-Mannose 1-phosphate (R01818, EC 5.4.2.8). Catalysed by phosphomannomutase: MA7_02445.
- dTDP-4-dehydro-beta-L-rhamnose => dTDP-L-rhamnose. dTDP-L-rhamnose + NADP+ <=> dTDP-4-dehydro-beta-L-rhamnose + NADPH + H+ (R02777, EC 1.1.1.133). Catalysed by dTDP-4-dehydrorhamnose reductase: MA7_01610.
- UDP-2-acetamido-2,6-dideoxy-beta-L-talose <=> UDP-N-acetyl-beta-L-fucosamine (R10676, EC 5.1.3.28). Catalysed by UDP-N-acetyl-L-fucosamine synthase: MA7_01620.
- UDP-glucose => UDP-glucuronate. UDP-glucose + H2O + 2 NAD+ <=> UDP-glucuronate + 2 NADH + 2 H+ (R00286, EC 1.1.1.22). Catalysed by UDPglucose 6-dehydrogenase: MA7_03770.
- UDP-glucose <=> UDP-alpha-D-galactose (R00291, EC 5.1.3.2). Catalysed by UDP-glucose 4-epimerase: MA7_01615.
